glycolysis V (Pyrococcus) in an organism or community that the file does not name
Subsystem of azospira_genomic (mishakula-group/community_sampling), a genome-scale metabolic model of an organism or community that the file does not name. It holds 21 reactions and 7 genes.
The model file names no subsystems; reactions are grouped by the subsystem or pathway that their identifiers have in BiGG, VMH, KEGG or MetaCyc, so a group may be only a fragment of its pathway.

1. 2-phospho-D-glycerate hydro-lyase (phosphoenolpyruvate-forming), EC 4.2.1.11
   2-Phospho-D-glycerate0 [oryzae_c] + 0.01 oryzae_ENO_oryzae_c upper bound [fraction_reaction] <-> H2O0 [oryzae_c] + Phosphoenolpyruvate0 [oryzae_c] + 0.01 oryzae_ENO_oryzae_c lower bound [fraction_reaction]
   Genes: oryzae_NC_016616_1_2471841_2473121

2. ATP:pyruvate,water phosphotransferase, EC 2.7.9.2
   H2O0 [oryzae_c] + Pyruvate0 [oryzae_c] + ATP0 [oryzae_c] + 0.01 oryzae_PPS_oryzae_c upper bound [fraction_reaction] -> Phosphate0 [oryzae_c] + 3 H+0 [oryzae_c] + AMP0 [oryzae_c] + Phosphoenolpyruvate0 [oryzae_c]
   Genes: oryzae_NC_016616_1_2830590_2828242

3. ATP:pyruvate 2-O-phosphotransferase, EC 2.7.1.40
   H+0 [oryzae_c] + ADP0 [oryzae_c] + Phosphoenolpyruvate0 [oryzae_c] + 0.01 oryzae_PYK_oryzae_c lower bound [fraction_reaction] -> Pyruvate0 [oryzae_c] + ATP0 [oryzae_c]
   Genes: NC_016616_1_50827_49415 [oryzae_NC_016616_1_50827_49415]

4. GTP:pyruvate 2-O-phosphotransferase, EC 2.7.1.40
   H+0 [oryzae_c] + Phosphoenolpyruvate0 [oryzae_c] + GDP0 [oryzae_c] + 0.01 oryzae_GTPOPm_oryzae_c lower bound [fraction_reaction] -> Pyruvate0 [oryzae_c] + GTP0 [oryzae_c]
   Genes: NC_016616_1_50827_49415 [oryzae_NC_016616_1_50827_49415]

5. CTP:pyruvate 2-O-phosphotransferase, EC 2.7.1.40
   H+0 [oryzae_c] + Phosphoenolpyruvate0 [oryzae_c] + CDP0 [oryzae_c] + 0.01 oryzae_PYK4_oryzae_c lower bound [fraction_reaction] -> Pyruvate0 [oryzae_c] + CTP0 [oryzae_c]
   Genes: NC_016616_1_50827_49415 [oryzae_NC_016616_1_50827_49415]

6. UTP:pyruvate 2-O-phosphotransferase, EC 2.7.1.40
   H+0 [oryzae_c] + UDP0 [oryzae_c] + Phosphoenolpyruvate0 [oryzae_c] + 0.01 oryzae_PYK2_oryzae_c lower bound [fraction_reaction] -> Pyruvate0 [oryzae_c] + UTP0 [oryzae_c]
   Genes: NC_016616_1_50827_49415 [oryzae_NC_016616_1_50827_49415]

7. ITP:pyruvate 2-O-phosphotransferase, EC 2.7.1.40
   H+0 [oryzae_c] + Phosphoenolpyruvate0 [oryzae_c] + IDP0 [oryzae_c] + 0.01 oryzae_PYK5_oryzae_c lower bound [fraction_reaction] -> Pyruvate0 [oryzae_c] + ITP0 [oryzae_c]
   Genes: NC_016616_1_50827_49415 [oryzae_NC_016616_1_50827_49415]

8. dATP:pyruvate 2-O-phosphotransferase, EC 2.7.1.40
   H+0 [oryzae_c] + Phosphoenolpyruvate0 [oryzae_c] + dADP0 [oryzae_c] + 0.01 oryzae_DAPOP_oryzae_c lower bound [fraction_reaction] -> Pyruvate0 [oryzae_c] + dATP0 [oryzae_c]
   Genes: NC_016616_1_50827_49415 [oryzae_NC_016616_1_50827_49415]

9. dGTP:pyruvate 2-O-phosphotransferase, EC 2.7.1.40
   H+0 [oryzae_c] + Phosphoenolpyruvate0 [oryzae_c] + dGDP0 [oryzae_c] + 0.01 oryzae_AGPOP_oryzae_c lower bound [fraction_reaction] -> Pyruvate0 [oryzae_c] + dGTP0 [oryzae_c]
   Genes: NC_016616_1_50827_49415 [oryzae_NC_016616_1_50827_49415]

10. NTP:pyruvate O2-phosphotransferase, EC 2.7.1.40
   H+0 [oryzae_c] + Phosphoenolpyruvate0 [oryzae_c] + NDP0 [oryzae_c] + 0.01 oryzae_rxn01667_oryzae_c0_oryzae_c lower bound [fraction_reaction] -> Pyruvate0 [oryzae_c] + NTP0 [oryzae_c]
   Genes: NC_016616_1_50827_49415 [oryzae_NC_016616_1_50827_49415]

11. 3-Phospho-D-erythronate hydro-lyase, EC 4.2.1.11
   3-Phospho-D-erythronate0 [oryzae_c] + 0.01 oryzae_rxn02936_oryzae_c0_oryzae_c upper bound [fraction_reaction] <-> H2O0 [oryzae_c] + Phosphoenol-4-deoxy-3-tetrulosonate0 [oryzae_c] + 0.01 oryzae_rxn02936_oryzae_c0_oryzae_c lower bound [fraction_reaction]
   Genes: oryzae_NC_016616_1_2471841_2473121

12. D-glucose-6-phosphate aldose-ketose-isomerase, EC 5.3.1.9
   D-glucose-6-phosphate0 [oryzae_c] + 0.01 oryzae_rxn00558_oryzae_c0_oryzae_c upper bound [fraction_reaction] <-> D-fructose-6-phosphate0 [oryzae_c] + 0.01 oryzae_rxn00558_oryzae_c0_oryzae_c lower bound [fraction_reaction]
   Genes: oryzae_NC_016616_1_1297474_1299084

13. beta-D-Glucose 6-phosphate ketol-isomerase, EC 5.3.1.9
   beta-D-Glucose 6-phosphate0 [oryzae_c] + 0.01 oryzae_rxn02380_oryzae_c0_oryzae_c upper bound [fraction_reaction] <-> D-fructose-6-phosphate0 [oryzae_c] + 0.01 oryzae_rxn02380_oryzae_c0_oryzae_c lower bound [fraction_reaction]
   Genes: oryzae_NC_016616_1_1297474_1299084

14. D-fructose-1,6-bisphosphate D-glyceraldehyde-3-phosphate-lyase (glycerone-phosphate-forming), EC 4.1.2.13, 4.1.2.7
   D-fructose-1,6-bisphosphate0 [oryzae_c] + 0.01 oryzae_FBA_oryzae_c upper bound [fraction_reaction] <-> Glycerone-phosphate0 [oryzae_c] + Glyceraldehyde3-phosphate0 [oryzae_c] + 0.01 oryzae_FBA_oryzae_c lower bound [fraction_reaction]
   Genes: NC_016616_1_48110_47052 [oryzae_NC_016616_1_48110_47052]

15. D-glyceraldehyde-3-phosphate aldose-ketose-isomerase, EC 5.3.1.1
   Glyceraldehyde3-phosphate0 [oryzae_c] + 0.01 oryzae_TPI_oryzae_c upper bound [fraction_reaction] <-> Glycerone-phosphate0 [oryzae_c] + 0.01 oryzae_TPI_oryzae_c lower bound [fraction_reaction]
   Genes: oryzae_NC_016616_1_3267518_3266766

16. Sedoheptulose 1,7-bisphosphate D-glyceraldehyde-3-phosphate-lyase, EC 4.1.2.13, 4.1.2.7
   Sedoheptulose 1,7-bisphosphate0 [oryzae_c] + 0.01 oryzae_FBA3_oryzae_c upper bound [fraction_reaction] <-> Glycerone-phosphate0 [oryzae_c] + D-Erythrose4-phosphate0 [oryzae_c] + 0.01 oryzae_FBA3_oryzae_c lower bound [fraction_reaction]
   Genes: NC_016616_1_48110_47052 [oryzae_NC_016616_1_48110_47052]

17. D-Fructose 1-phosphate D-glyceraldehyde-3-phosphate-lyase, EC 4.1.2.13, 4.1.2.7
   D-fructose-1-phosphate0 [oryzae_c] + 0.01 oryzae_FBA2_oryzae_c upper bound [fraction_reaction] <-> Glycerone-phosphate0 [oryzae_c] + D-Glyceraldehyde0 [oryzae_c] + 0.01 oryzae_FBA2_oryzae_c lower bound [fraction_reaction]
   Genes: NC_016616_1_48110_47052 [oryzae_NC_016616_1_48110_47052]

18. beta-D-fructose-1,6-bisphosphate D-glyceraldehyde-3-phosphate-lyase (glycerone-phosphate-forming), EC 4.1.2.13, 4.1.2.7
   beta-D-Fructose 1,6-bisphosphate0 [oryzae_c] + 0.01 oryzae_rxn15116_oryzae_c0_oryzae_c upper bound [fraction_reaction] <-> Glycerone-phosphate0 [oryzae_c] + Glyceraldehyde3-phosphate0 [oryzae_c] + 0.01 oryzae_rxn15116_oryzae_c0_oryzae_c lower bound [fraction_reaction]
   Genes: NC_016616_1_48110_47052 [oryzae_NC_016616_1_48110_47052]

19. 2-Phospho-D-glycerate 2,3-phosphomutase, EC 5.4.2.12
   2-Phospho-D-glycerate0 [oryzae_c] + 0.01 oryzae_PGM_oryzae_c upper bound [fraction_reaction] <-> 3-Phosphoglycerate0 [oryzae_c] + 0.01 oryzae_PGM_oryzae_c lower bound [fraction_reaction]
   Genes: oryzae_NC_016616_1_2312312_2310723

20. alpha-D-Glucose 6-phosphate ketol-isomerase, EC 5.3.1.9
   D-glucose-6-phosphate0 [oryzae_c] + 0.01 oryzae_rxn01977_oryzae_c0_oryzae_c upper bound [fraction_reaction] <-> beta-D-Glucose 6-phosphate0 [oryzae_c] + 0.01 oryzae_rxn01977_oryzae_c0_oryzae_c lower bound [fraction_reaction]
   Genes: oryzae_NC_016616_1_1297474_1299084

21. alpha-D-Glucose 6-phosphate ketol-isomerase, EC 5.3.1.9
   alpha-D-Glucose 6-phosphate0 [oryzae_c] + 0.01 oryzae_rxn15364_oryzae_c0_oryzae_c upper bound [fraction_reaction] <-> beta-D-Fructose 6-phosphate0 [oryzae_c] + 0.01 oryzae_rxn15364_oryzae_c0_oryzae_c lower bound [fraction_reaction]
   Genes: oryzae_NC_016616_1_1297474_1299084